Transport, extracellular in Streptococcus pyogenes
Subsystem of iJL480 (Fxe/biomodels), a genome-scale metabolic model of Streptococcus pyogenes. It holds 22 reactions and 2 genes.
The model file names no subsystems; reactions are grouped by the subsystem or pathway that their identifiers have in BiGG, VMH, KEGG or MetaCyc, so a group may be only a fragment of its pathway.

1. glycolate transport via proton symport, reversible (GLYCLTt2r)
   Glycolate [extracellular space] + H+ [extracellular space] ⇌ Glycolate [cytosol] + H+ [cytosol]
   Genes: unknown gene

2. L-glutamate transport in/out via proton symporter (GLUt6)
   L-Glutamate [extracellular space] + H+ [extracellular space] ⇌ L-Glutamate [cytosol] + H+ [cytosol]
   Genes: unknown gene

3. guanine transport in via proton symport (GUAt2)
   Guanine [extracellular space] + H+ [extracellular space] → Guanine [cytosol] + H+ [cytosol]
   Genes: Spy49_1351c

4. indolelactate diffusion (INDLACt)
   Indolelactate [cytosol] → Indolelactate [extracellular space]
   Genes: unknown gene

5. L-lactate reversible transport via proton symport (L_LACt2)
   H+ [extracellular space] + L-Lactate [extracellular space] ⇌ H+ [cytosol] + L-Lactate [cytosol]
   Genes: unknown gene

6. O2 transport in via diffusion (O2t)
   O2 [extracellular space] ⇌ O2 [cytosol]
   Genes: unknown gene

7. Biotin uptake (BTNt2i)
   Biotin [extracellular space] + H+ [extracellular space] → Biotin [cytosol] + H+ [cytosol]
   Genes: unknown gene

8. L-aspartate transport in via proton symport (ASPt6)
   L-Aspartate [extracellular space] + H+ [extracellular space] ⇌ L-Aspartate [cytosol] + H+ [cytosol]
   Genes: unknown gene

9. (R,R)-butanediol transport in/out via diffusion reversible (BTDt1_RR)
   (R,R)-2,3-Butanediol [cytosol] ⇌ (R,R)-2,3-Butanediol [extracellular space]
   Genes: unknown gene

10. phenylacetaldehyde transport (PACALDt)
   Phenylacetaldehyde [cytosol] ⇌ Phenylacetaldehyde [extracellular space]
   Genes: unknown gene

11. pyruvate reversible transport via proton symport (PYRt2)
   H+ [extracellular space] + Pyruvate [extracellular space] ⇌ H+ [cytosol] + Pyruvate [cytosol]
   Genes: unknown gene

12. adenine transport via proton symport (reversible) (ADEt2)
   Adenine [extracellular space] + H+ [extracellular space] ⇌ Adenine [cytosol] + H+ [cytosol]
   Genes: unknown gene

13. CO2 transport out via diffusion (CO2t)
   CO2 [extracellular space] ⇌ CO2 [cytosol]
   Genes: unknown gene

14. L-ornithine transport in/out via proton symport (ORNt)
   L-Ornithine [extracellular space] + H+ [extracellular space] ⇌ L-Ornithine [cytosol] + H+ [cytosol]
   Genes: unknown gene

15. D-sorbitol transport in via proton symport (SBTt6)
   H+ [extracellular space] + D-Sorbitol [extracellular space] ⇌ H+ [cytosol] + D-Sorbitol [cytosol]
   Genes: unknown gene

16. cytosine transport in/out via proton symporter (CSNt6)
   Cytosine [extracellular space] + H+ [extracellular space] ⇌ Cytosine [cytosol] + H+ [cytosol]
   Genes: unknown gene

17. Nicotinic acid uptake (NACUP)
   Nicotinate [extracellular space] → Nicotinate [cytosol]
   Genes: unknown gene

18. ribose transport in via proton symporter (RIBt2)
   H+ [extracellular space] + D-Ribose [extracellular space] → H+ [cytosol] + D-Ribose [cytosol]
   Genes: Spy49_1811c

19. D-lactate transport via proton symport (D_LACt2)
   H+ [extracellular space] + D-Lactate [extracellular space] ⇌ H+ [cytosol] + D-Lactate [cytosol]
   Genes: unknown gene

20. acetaldehyde reversible transport (ACALDt)
   Acetaldehyde [extracellular space] ⇌ Acetaldehyde [cytosol]
   Genes: unknown gene

21. Pantothenate reversible transport via proton symport (PNTOt2)
   H+ [extracellular space] + (R)-Pantothenate [extracellular space] ⇌ H+ [cytosol] + (R)-Pantothenate [cytosol]
   Genes: unknown gene

22. hypoxanthine transport in via proton symport (HXANt2)
   H+ [extracellular space] + Hypoxanthine [extracellular space] → H+ [cytosol] + Hypoxanthine [cytosol]
   Genes: Spy49_1351c

Genes: Spy49_1351c, Spy49_1811c